Pathway: Metabolic pathways - Kosmotoga pacifica (part 2 of 4)
KEGG pathway kpf01100
Organism: Kosmotoga pacifica (Prokaryotes > Bacteria > Thermotogota > Kosmotoga)
Derived from the reference map by orthology, which does not show that the pathway is active here.

[C5 isoprenoid biosynthesis, non-mevalonate pathway (module M00096, partly present)]
7. 1-Hydroxy-2-methyl-2-butenyl 4-diphosphate <=> Isopentenyl diphosphate. 1-Hydroxy-2-methyl-2-butenyl 4-diphosphate + 2 Reduced ferredoxin + 2 H+ <=> Isopentenyl diphosphate + 2 Oxidized ferredoxin + H2O (R05884, EC 1.17.7.4). Catalysed by 4-hydroxy-3-methylbut-2-en-1-yl diphosphate reductase: IX53_01900.
8. Isopentenyl diphosphate <=> Dimethylallyl diphosphate. Reaction R01123. No gene is listed for this step.

[Riboflavin biosynthesis, plants and bacteria, GTP => riboflavin/FMN/FAD (module M00125, partly present)]
1. GTP <=> 2,5-Diamino-6-(5-phospho-D-ribosylamino)pyrimidin-4(3H)-one. GTP + 4 H2O <=> Formate + 2,5-Diamino-6-(5-phospho-D-ribosylamino)pyrimidin-4(3H)-one + 2 Orthophosphate (R00425, EC 3.5.4.25). Catalysed by 3,4-dihydroxy 2-butanone 4-phosphate synthase / GTP cyclohydrolase II: IX53_00890.
2. 2,5-Diamino-6-(5-phospho-D-ribosylamino)pyrimidin-4(3H)-one <=> 5-Amino-6-(5'-phosphoribosylamino)uracil. Reaction R03459. No gene is listed for this step.
3. 5-Amino-6-(5'-phosphoribosylamino)uracil <=> 5-Amino-6-(5'-phospho-D-ribitylamino)uracil. Reaction R03458. No gene is listed for this step.
4. 5-Amino-6-(5'-phospho-D-ribitylamino)uracil <=> 5-Amino-6-(1-D-ribitylamino)uracil. Reaction R07280. No gene is listed for this step.
5. New starting compound: D-Ribulose 5-phosphate <=> L-3,4-Dihydroxybutan-2-one 4-phosphate. D-Ribulose 5-phosphate <=> L-3,4-Dihydroxybutan-2-one 4-phosphate + Formate (R07281, EC 4.1.99.12). Catalysed by 3,4-dihydroxy 2-butanone 4-phosphate synthase / GTP cyclohydrolase II: IX53_00890.
6. 5-Amino-6-(1-D-ribitylamino)uracil + L-3,4-Dihydroxybutan-2-one 4-phosphate <=> 6,7-Dimethyl-8-(D-ribityl)lumazine. 5-Amino-6-(1-D-ribitylamino)uracil + L-3,4-Dihydroxybutan-2-one 4-phosphate <=> 6,7-Dimethyl-8-(D-ribityl)lumazine + 2 H2O + Orthophosphate (R04457, EC 2.5.1.78). Catalysed by 6,7-dimethyl-8-ribityllumazine synthase: ribH (IX53_00895).
7. 6,7-Dimethyl-8-(D-ribityl)lumazine <=> Riboflavin. 2 6,7-Dimethyl-8-(D-ribityl)lumazine <=> Riboflavin + 5-Amino-6-(1-D-ribitylamino)uracil (R00066, EC 2.5.1.9). Catalysed by riboflavin synthase: IX53_00885.
8. Riboflavin <=> FMN. ATP + Riboflavin <=> ADP + FMN (R00549, EC 2.7.1.26). Catalysed by riboflavin kinase / FMN adenylyltransferase: IX53_00510.
9. FMN <=> FAD. ATP + FMN <=> Diphosphate + FAD (R00161, EC 2.7.7.2). Catalysed by riboflavin kinase / FMN adenylyltransferase: IX53_00510.

[Pimeloyl-ACP biosynthesis, BioC-BioH pathway, malonyl-ACP => pimeloyl-ACP (module M00572, partly present)]
1. Malonyl-[acyl-carrier protein] <=> Malonyl-[acp] methyl ester. Reaction R09543. No gene is listed for this step.
2. Malonyl-[acp] methyl ester <=> 3-Ketoglutaryl-[acp] methyl ester. Malonyl-[acp] methyl ester + Malonyl-[acyl-carrier protein] <=> 3-Ketoglutaryl-[acp] methyl ester + CO2 + Acyl-carrier protein (R10115, EC 2.3.1.179). Catalysed by 3-oxoacyl-[acyl-carrier-protein] synthase II: IX53_08230.
3. 3-Ketoglutaryl-[acp] methyl ester <=> 3-Hydroxyglutaryl-[acp] methyl ester. 3-Ketoglutaryl-[acp] methyl ester + NADPH + H+ <=> 3-Hydroxyglutaryl-[acp] methyl ester + NADP+ (R10116, EC 1.1.1.100). Catalysed by 3-oxoacyl-[acyl-carrier protein] reductase: IX53_00830, IX53_08240.
4. 3-Hydroxyglutaryl-[acp] methyl ester <=> Enoylglutaryl-[acp] methyl ester. 3-Hydroxyglutaryl-[acp] methyl ester <=> Enoylglutaryl-[acp] methyl ester + H2O (R10117, EC 4.2.1.59). Catalysed by 3-hydroxyacyl-[acyl-carrier-protein] dehydratase: IX53_08260.
5. Enoylglutaryl-[acp] methyl ester <=> Glutaryl-[acp] methyl ester. Reaction R10118. No gene is listed for this step.
6. Glutaryl-[acp] methyl ester <=> 3-Ketopimeloyl-[acp] methyl ester. Glutaryl-[acp] methyl ester + Malonyl-[acyl-carrier protein] <=> 3-Ketopimeloyl-[acp] methyl ester + CO2 + Acyl-carrier protein (R10119, EC 2.3.1.179). Catalysed by 3-oxoacyl-[acyl-carrier-protein] synthase II: IX53_08230.
7. 3-Ketopimeloyl-[acp] methyl ester <=> 3-Hydroxypimeloyl-[acp] methyl ester. 3-Ketopimeloyl-[acp] methyl ester + NADPH + H+ <=> 3-Hydroxypimeloyl-[acp] methyl ester + NADP+ (R10120, EC 1.1.1.100). Catalysed by 3-oxoacyl-[acyl-carrier protein] reductase: IX53_00830, IX53_08240.
8. 3-Hydroxypimeloyl-[acp] methyl ester <=> Enoylpimeloyl-[acp] methyl ester. 3-Hydroxypimeloyl-[acp] methyl ester <=> Enoylpimeloyl-[acp] methyl ester + H2O (R10121, EC 4.2.1.59). Catalysed by 3-hydroxyacyl-[acyl-carrier-protein] dehydratase: IX53_08260.
9. Enoylpimeloyl-[acp] methyl ester <=> Pimeloyl-[acyl-carrier protein] methyl ester. Reaction R10122. No gene is listed for this step.
10. Pimeloyl-[acyl-carrier protein] methyl ester <=> Pimeloyl-[acyl-carrier protein]. Reaction R09725. No gene is listed for this step.

[PreQ1 biosynthesis, GTP => 7-Aminomethyl-7-deazaguanine (module M00988, partly present)]
1. GTP <=> Formamidopyrimidine nucleoside triphosphate. Reaction R00428 (IX53_03980), as in step 1 of module M00126.
2. Formamidopyrimidine nucleoside triphosphate <=> 2,5-Diaminopyrimidine nucleoside triphosphate. Reaction R05046 (IX53_03980), as in step 2 of module M00126.
3. 2,5-Diaminopyrimidine nucleoside triphosphate <=> 2,5-Diamino-6-(5'-triphosphoryl-3',4'-trihydroxy-2'-oxopentyl)-amino-4-oxopyrimidine. Reaction R05048 (IX53_03980), as in step 3 of module M00126.
4. 2,5-Diamino-6-(5'-triphosphoryl-3',4'-trihydroxy-2'-oxopentyl)-amino-4-oxopyrimidine <=> 7,8-Dihydroneopterin 3'-triphosphate. Reaction R04639 (IX53_03980), as in step 4 of module M00126.
5. 7,8-Dihydroneopterin 3'-triphosphate <=> 6-Carboxy-5,6,7,8-tetrahydropterin. 7,8-Dihydroneopterin 3'-triphosphate + H2O <=> 6-Carboxy-5,6,7,8-tetrahydropterin + Acetaldehyde + Triphosphate (R09959, EC 4.1.2.50). Catalysed by 6-pyruvoyltetrahydropterin/6-carboxytetrahydropterin synthase: IX53_09470.
6. 6-Carboxy-5,6,7,8-tetrahydropterin <=> 7-Carboxy-7-carbaguanine. Reaction R10002. No gene is listed for this step.
7. 7-Carboxy-7-carbaguanine <=> 7-Cyano-7-carbaguanine. Reaction R09978. No gene is listed for this step.
8. 7-Cyano-7-carbaguanine <=> 7-Aminomethyl-7-carbaguanine. 7-Aminomethyl-7-carbaguanine + 2 NADP+ <=> 7-Cyano-7-carbaguanine + 2 NADPH + 2 H+ (R07605, EC 1.7.1.13). Catalysed by 7-cyano-7-deazaguanine reductase: IX53_01745.

[Guanine ribonucleotide biosynthesis, IMP => GDP,GTP (module M00050, partly present)]
1. IMP <=> Xanthosine 5'-phosphate. Reaction R01130. No gene is listed for this step.
2. Xanthosine 5'-phosphate <=> GMP. ATP + Xanthosine 5'-phosphate + Ammonia <=> AMP + Diphosphate + GMP (R01230, EC 6.3.5.2). Catalysed by GMP synthase (glutamine-hydrolysing): guaA (IX53_03620). Alternatively: ATP + Xanthosine 5'-phosphate + L-Glutamine + H2O <=> AMP + Diphosphate + GMP + L-Glutamate (R01231, EC 6.3.5.2). Catalysed by GMP synthase (glutamine-hydrolysing): guaA.
3. GMP <=> GDP. ATP + GMP <=> ADP + GDP (R00332, EC 2.7.4.8). Catalysed by guanylate kinase: IX53_09015.
4. GDP <=> GTP. ATP + GDP <=> ADP + GTP (R00330, EC 2.7.4.6). Catalysed by nucleoside-diphosphate kinase: IX53_05180.

[Deoxyribonucleotide biosynthesis, ADP/GDP/CDP/UDP => dATP/dGTP/dCTP/dUTP (module M00053, partly present)]
1. ADP <=> dADP. Reaction R02017. No gene is listed for this step.
2. dADP <=> dATP. ATP + dADP <=> ADP + dATP (R01137, EC 2.7.4.6). Catalysed by nucleoside-diphosphate kinase: IX53_05180.
3. New starting compound: GDP <=> dGDP. Reaction R02019. No gene is listed for this step.
4. dGDP <=> dGTP. ATP + dGDP <=> ADP + dGTP (R01857, EC 2.7.4.6). Catalysed by nucleoside-diphosphate kinase: IX53_05180.
5. New starting compound: CDP <=> dCDP. Reaction R02024. No gene is listed for this step.
6. dCDP <=> dCTP. ATP + dCDP <=> ADP + dCTP (R02326, EC 2.7.4.6). Catalysed by nucleoside-diphosphate kinase: IX53_05180.
7. New starting compound: UDP <=> dUDP. Reaction R02018. No gene is listed for this step.
8. dUDP <=> dUTP. ATP + dUDP <=> ADP + dUTP (R02331, EC 2.7.4.6). Catalysed by nucleoside-diphosphate kinase: IX53_05180.

[Pantothenate biosynthesis, valine/L-aspartate => pantothenate (module M00119, partly present)]
1. L-Valine <=> 3-Methyl-2-oxobutanoic acid. L-Valine + 2-Oxoglutarate <=> 3-Methyl-2-oxobutanoic acid + L-Glutamate (R01214, EC 2.6.1.42). Catalysed by branched-chain amino acid aminotransferase: IX53_10155.
2. 3-Methyl-2-oxobutanoic acid <=> 2-Dehydropantoate. 5,10-Methylenetetrahydrofolate + 3-Methyl-2-oxobutanoic acid + H2O <=> Tetrahydrofolate + 2-Dehydropantoate (R01226, EC 2.1.2.11). Catalysed by 3-methyl-2-oxobutanoate hydroxymethyltransferase: IX53_04605.
3. 2-Dehydropantoate <=> (R)-Pantoate. Reaction R02472. No gene is listed for this step.
4. New starting compound: L-Aspartate <=> beta-Alanine. L-Aspartate <=> beta-Alanine + CO2 (R00489, EC 4.1.1.11). Catalysed by aspartate 1-decarboxylase: IX53_04295.
5. (R)-Pantoate + beta-Alanine <=> Pantothenate. ATP + (R)-Pantoate + beta-Alanine <=> AMP + Diphosphate + Pantothenate (R02473, EC 6.3.2.1). Catalysed by pantoate--beta-alanine ligase: IX53_02890.

[Molybdenum cofactor biosynthesis, GTP => molybdenum cofactor (module M00880, partly present)]
1. GTP <=> (8S)-3',8-Cyclo-7,8-dihydroguanosine 5'-triphosphate. GTP + S-Adenosyl-L-methionine + Reduced acceptor <=> (8S)-3',8-Cyclo-7,8-dihydroguanosine 5'-triphosphate + 5'-Deoxyadenosine + L-Methionine + Acceptor (R09394, EC 4.1.99.22). Catalysed by GTP 3',8-cyclase: IX53_07180.
2. (8S)-3',8-Cyclo-7,8-dihydroguanosine 5'-triphosphate <=> Precursor Z. (8S)-3',8-Cyclo-7,8-dihydroguanosine 5'-triphosphate + H2O <=> Precursor Z + Diphosphate (R11372, EC 4.6.1.17). Catalysed by cyclic pyranopterin monophosphate synthase: IX53_07175.
3. Precursor Z <=> Molybdopterin. Reaction R09395. No gene is listed for this step.
4. Molybdopterin <=> Adenylated molybdopterin. ATP + Molybdopterin <=> Diphosphate + Adenylated molybdopterin (R09726, EC 2.7.7.75). Catalysed by molybdopterin adenylyltransferase: IX53_02805; molybdopterin adenylyltransferase: IX53_07170.
5. Adenylated molybdopterin <=> Molybdoenzyme molybdenum cofactor. Adenylated molybdopterin + Molybdate <=> Molybdoenzyme molybdenum cofactor + AMP + H2O (R09735, EC 2.10.1.1). Catalysed by molybdopterin molybdotransferase: IX53_07195.

[Pyrimidine deoxyribonucleotide biosynthesis, UDP => dTTP (module M00938, partly present)]
1. UDP <=> dUDP. Reaction R02018. No gene is listed for this step.
2. dUDP <=> dUTP. Reaction R02331 (IX53_05180), as in step 8 of module M00053.
3. dUTP <=> dUMP. Reaction R02100. No gene is listed for this step.
4. dUMP <=> dTMP. 5,10-Methylenetetrahydrofolate + dUMP + NADPH + H+ <=> Tetrahydrofolate + dTMP + NADP+ (R06613, EC 2.1.1.148). Catalysed by thymidylate synthase (FAD): IX53_00140.
5. dTMP <=> dTDP. ATP + dTMP <=> ADP + dTDP (R02094, EC 2.7.4.9). Catalysed by dTMP kinase: IX53_02455.
6. dTDP <=> dTTP. ATP + dTDP <=> ADP + dTTP (R02093, EC 2.7.4.6). Catalysed by nucleoside-diphosphate kinase: IX53_05180.

[C10-C20 isoprenoid biosynthesis, bacteria (module M00364, partly present)]
1. Dimethylallyl diphosphate + Isopentenyl diphosphate <=> Geranyl diphosphate. Dimethylallyl diphosphate + Isopentenyl diphosphate <=> Diphosphate + Geranyl diphosphate (R01658, EC 2.5.1.1). Catalysed by geranylgeranyl diphosphate synthase, type II: IX53_04125.
2. Geranyl diphosphate + Isopentenyl diphosphate <=> trans,trans-Farnesyl diphosphate. Geranyl diphosphate + Isopentenyl diphosphate <=> Diphosphate + trans,trans-Farnesyl diphosphate (R02003, EC 2.5.1.10). Catalysed by geranylgeranyl diphosphate synthase, type II: IX53_04125.
3. trans,trans-Farnesyl diphosphate + Isopentenyl diphosphate <=> Geranylgeranyl diphosphate. trans,trans-Farnesyl diphosphate + Isopentenyl diphosphate <=> Diphosphate + Geranylgeranyl diphosphate (R02061, EC 2.5.1.29). Catalysed by geranylgeranyl diphosphate synthase, type II: IX53_04125.

[Fatty acid biosynthesis, initiation (module M00082, partly present)]
1. Acetyl-CoA <=> Malonyl-CoA. Reaction R00742. No gene is listed for this step.
2. Malonyl-CoA <=> Malonyl-[acyl-carrier protein]. Malonyl-CoA + Acyl-carrier protein <=> CoA + Malonyl-[acyl-carrier protein] (R01626, EC 2.3.1.39). Catalysed by [acyl-carrier-protein] S-malonyltransferase: IX53_08245.
3. From the substrate of step 1: Acetyl-CoA <=> Acetyl-[acyl-carrier protein]. Reaction R01624. No gene is listed for this step.
4. Acetyl-[acyl-carrier protein] + Malonyl-[acyl-carrier protein] <=> Acetoacetyl-[acp]. Reaction R04355 (IX53_08230), as in step 1 of module M00083.
- Alternative to steps 3-4: Acetyl-CoA + Malonyl-[acyl-carrier protein] <=> Acetoacetyl-[acp]. Acetyl-CoA + Malonyl-[acyl-carrier protein] <=> Acetoacetyl-[acp] + CoA + CO2 (R10707, EC 2.3.1.180). Catalysed by 3-oxoacyl-[acyl-carrier-protein] synthase III: IX53_00825.

[Ornithine-ammonia cycle (module M00978, partly present)]
1. Ammonia <=> L-Glutamine. ATP + L-Glutamate + Ammonia <=> ADP + Orthophosphate + L-Glutamine (R00253, EC 6.3.1.2). Catalysed by glutamine synthetase: IX53_02490, IX53_09940.
2. L-Glutamine <=> Carbamoyl phosphate. Reaction R00575. No gene is listed for this step.
3. Carbamoyl phosphate <=> L-Citrulline. Carbamoyl phosphate + L-Ornithine <=> Orthophosphate + L-Citrulline (R01398, EC 2.1.3.3). Catalysed by ornithine carbamoyltransferase: IX53_04170.
4. L-Citrulline <=> N-(L-Arginino)succinate. Reaction R01954. No gene is listed for this step.
5. N-(L-Arginino)succinate <=> L-Arginine. N-(L-Arginino)succinate <=> Fumarate + L-Arginine (R01086, EC 4.3.2.1). Catalysed by argininosuccinate lyase: IX53_06930.
6. L-Arginine <=> CO2 + Ammonia. Reaction R13308. No gene is listed for this step.

[GDP-D-Rha4N biosynthesis, Fru-6P => GDP-D-Rha4N (module M01006, partly present)]
1. D-Fructose 6-phosphate <=> D-Mannose 6-phosphate. D-Mannose 6-phosphate <=> D-Fructose 6-phosphate (R00772, EC 5.3.1.8). Catalysed by mannose-6-phosphate isomerase: IX53_00150.
2. D-Mannose 6-phosphate <=> D-Mannose 1-phosphate. Reaction R01818. No gene is listed for this step.
3. D-Mannose 1-phosphate <=> GDP-mannose. GTP + D-Mannose 1-phosphate <=> Diphosphate + GDP-mannose (R00885, EC 2.7.7.13). Catalysed by mannose-1-phosphate guanylyltransferase: IX53_07040.
4. GDP-mannose <=> GDP-4-dehydro-6-deoxy-D-mannose. Reaction R00888 (IX53_00985), as in step 1 of module M01016.
5. GDP-4-dehydro-6-deoxy-D-mannose <=> GDP-4-amino-4,6-dideoxy-alpha-D-mannose. Reaction R10460. No gene is listed for this step.

[Polyamine biosynthesis, arginine => agmatine => putrescine => spermidine (module M00133, partly present)]
1. L-Arginine <=> Agmatine. Reaction R00566. No gene is listed for this step.
2. Agmatine <=> Putrescine. Reaction R01157. No gene is listed for this step.
3. New starting compound: S-Adenosyl-L-methionine <=> S-Adenosylmethioninamine. S-Adenosyl-L-methionine + H+ <=> S-Adenosylmethioninamine + CO2 (R00178, EC 4.1.1.50). Catalysed by S-adenosylmethionine decarboxylase: IX53_09755.
4. S-Adenosylmethioninamine + Putrescine <=> Spermidine. S-Adenosylmethioninamine + Putrescine <=> 5'-Methylthioadenosine + Spermidine (R01920, EC 2.5.1.16). Catalysed by spermidine synthase: IX53_09760.

[Propanoyl-CoA metabolism, propanoyl-CoA => succinyl-CoA (module M00741, partly present)]
1. Propanoyl-CoA <=> (S)-Methylmalonyl-CoA. Reaction R01859. No gene is listed for this step.
2. (S)-Methylmalonyl-CoA <=> (R)-Methylmalonyl-CoA. (R)-Methylmalonyl-CoA <=> (S)-Methylmalonyl-CoA (R02765, EC 5.1.99.1). Catalysed by methylmalonyl-CoA/ethylmalonyl-CoA epimerase: IX53_04685.
3. (R)-Methylmalonyl-CoA <=> Succinyl-CoA (R00833, EC 5.4.99.2). Catalysed by methylmalonyl-CoA mutase, N-terminal domain: IX53_04670; methylmalonyl-CoA mutase, C-terminal domain: IX53_04675.

[Glycogen degradation, glycogen => glucose-6P (module M00855, partly present)]
1. Starch <=> D-Glucose 1-phosphate. Starch + Orthophosphate <=> Amylose + D-Glucose 1-phosphate (R02111, EC 2.4.1.1). Catalysed by glycogen phosphorylase: IX53_09605; pullulanase: IX53_02800.
2. D-Glucose 1-phosphate <=> D-Glucose 6-phosphate (R08639, EC 5.4.2.2). Catalysed by phosphoglucomutase: IX53_08660.

[Guanine ribonucleotide degradation, GMP => Urate (module M00959, partly present)]
1. GMP <=> Guanosine. GMP + H2O <=> Guanosine + Orthophosphate (R01227, EC 3.1.3.5). Catalysed by 5'/3'-nucleotidase: IX53_04995; 5'-nucleotidase / UDP-sugar diphosphatase: IX53_05150.
2. Guanosine <=> Guanine. Guanosine + Orthophosphate <=> Guanine + alpha-D-Ribose 1-phosphate (R02147, EC 2.4.2.1). Catalysed by purine-nucleoside phosphorylase: IX53_02190, IX53_03945.
3. Guanine <=> Xanthine. Reaction R01676. No gene is listed for this step.
4. Xanthine <=> Urate. Reaction R02103 or R02107. No gene is listed for this step.

[Further reactions]
- 3-Oxohexanoyl-CoA <=> Butanoyl-CoA + Acetyl-CoA. Acetyl-CoA + Butanoyl-CoA <=> CoA + 3-Oxohexanoyl-CoA (R01177, EC 2.3.1.9). Catalysed by acetyl-CoA C-acetyltransferase: IX53_00845.
- Acetoacetyl-CoA <=> Acetyl-CoA. 2 Acetyl-CoA <=> CoA + Acetoacetyl-CoA (R00238, EC 2.3.1.9). Catalysed by acetyl-CoA C-acetyltransferase: IX53_00845.
- Pyruvate <=> Phosphoenolpyruvate. ATP + Pyruvate + Orthophosphate <=> AMP + Phosphoenolpyruvate + Diphosphate (R00206, EC 2.7.9.1). Catalysed by pyruvate, orthophosphate dikinase: IX53_02495.
- (R)-3-Hydroxybutanoyl-CoA <=> Crotonoyl-CoA. (R)-3-Hydroxybutanoyl-CoA <=> Crotonoyl-CoA + H2O (R03027, EC 4.2.1.55). Catalysed by 3-hydroxybutyryl-CoA dehydratase: IX53_04775.
- (2S)-Ethylmalonyl-CoA <=> (2R)-Ethylmalonyl-CoA (R09979, EC 5.1.99.1). Catalysed by methylmalonyl-CoA/ethylmalonyl-CoA epimerase: IX53_04685.
- 2-Oxoglutarate <=> L-Glutamate. L-Glutamate + NADP+ + H2O <=> 2-Oxoglutarate + Ammonia + NADPH + H+ (R00248, EC 1.4.1.13, 1.4.1.3). Catalysed by glutamate dehydrogenase (NAD(P)+): IX53_03710, IX53_10035; glutamate synthase (NADPH) small chain: IX53_01245, IX53_02430.
- D-Erythrose 4-phosphate + Glycerone phosphate <=> Sedoheptulose 1,7-bisphosphate. Sedoheptulose 1,7-bisphosphate <=> Glycerone phosphate + D-Erythrose 4-phosphate (R01829, EC 4.1.2.13). Catalysed by fructose-bisphosphate aldolase, class II: kbaY.
- L-Methionine <=> S-Adenosyl-L-methionine. Orthophosphate + Diphosphate + S-Adenosyl-L-methionine <=> ATP + L-Methionine + H2O (R00177, EC 2.5.1.6). Catalysed by S-adenosylmethionine synthetase: IX53_09830.
- 5'-Methylthioadenosine <=> 5-Methylthio-D-ribose. 5'-Methylthioadenosine + H2O <=> Adenine + 5-Methylthio-D-ribose (R01401, EC 3.2.2.9). Catalysed by adenosylhomocysteine nucleosidase: IX53_01770.
- S-Methyl-5-thio-D-ribose 1-phosphate <=> S-Methyl-5-thio-D-ribulose 1-phosphate (R04420, EC 5.3.1.23). Catalysed by methylthioribose-1-phosphate isomerase: IX53_04055.
- 1-(5'-Phosphoribosyl)-5-amino-4-(N-succinocarboxamide)-imidazole <=> 1-(5'-Phosphoribosyl)-5-amino-4-imidazolecarboxamide. 1-(5'-Phosphoribosyl)-5-amino-4-(N-succinocarboxamide)-imidazole <=> Fumarate + 1-(5'-Phosphoribosyl)-5-amino-4-imidazolecarboxamide (R04559, EC 4.3.2.2). Catalysed by adenylosuccinate lyase: IX53_08220.
- (S)-3-Methyl-2-oxopentanoic acid <=> L-Isoleucine. L-Isoleucine + 2-Oxoglutarate <=> (S)-3-Methyl-2-oxopentanoic acid + L-Glutamate (R02199, EC 2.6.1.42). Catalysed by branched-chain amino acid aminotransferase: IX53_10155.
- L-2-Aminoadipate <=> 2-Oxoadipate. L-2-Aminoadipate + 2-Oxoglutarate <=> 2-Oxoadipate + L-Glutamate (R01939, EC 2.6.1.39). Catalysed by 2-aminoadipate transaminase: IX53_10345.
- L-Histidinol phosphate <=> L-Histidinol. L-Histidinol phosphate + H2O <=> L-Histidinol + Orthophosphate (R03013, EC 3.1.3.15). Catalysed by histidinol-phosphatase (PHP family): IX53_07900.
- Hydroxypyruvate <=> D-Glycerate. D-Glycerate + NAD+ <=> Hydroxypyruvate + NADH + H+ (R01388, EC 1.1.1.26, 1.1.1.81). Catalysed by glyoxylate reductase: IX53_05255; hydroxypyruvate reductase: IX53_10360.
- D-Glycerate <=> 2-Phospho-D-glycerate. D-Glycerate + ATP <=> 2-Phospho-D-glycerate + ADP (R08572, EC 2.7.1.165). Catalysed by glycerate 2-kinase: IX53_08505.
- alpha-D-Glucose 6-phosphate <=> beta-D-Glucose 6-phosphate (R02739, EC 5.3.1.9). Catalysed by glucose-6-phosphate isomerase: IX53_02675.
- L-Glutamate <=> L-Glutamyl-tRNA(Glu). tRNA(Glu) + L-Glutamate + ATP <=> L-Glutamyl-tRNA(Glu) + Diphosphate + AMP (R05578, EC 6.1.1.24). Catalysed by nondiscriminating glutamyl-tRNA synthetase: IX53_04655, IX53_09450.
- Protoporphyrinogen IX <=> Protoporphyrin. Protoporphyrinogen IX + 3 Quinone <=> Protoporphyrin + 3 Hydroquinone (R09489, EC 1.3.5.3). Catalysed by menaquinone-dependent protoporphyrinogen oxidase: IX53_07545.
- Glyoxylate + L-Glutamate <=> 2-Oxoglutarate + Glycine. Glycine + 2-Oxoglutarate <=> Glyoxylate + L-Glutamate (R00372, EC 2.6.1.-). Catalysed by 2-aminoadipate transaminase: IX53_10345.
- Glyoxylate <=> Glycine. L-Alanine + Glyoxylate <=> Pyruvate + Glycine (R00369, EC 2.6.1.-). Catalysed by 2-aminoadipate transaminase: IX53_10345.
- Hydroxypyruvate <=> D-Glycerate. D-Glycerate + NADP+ <=> Hydroxypyruvate + NADPH + H+ (R01392, EC 1.1.1.81). Catalysed by hydroxypyruvate reductase: IX53_10360.
- Uridine <=> alpha-D-Ribose 1-phosphate. Uridine + Orthophosphate <=> Uracil + alpha-D-Ribose 1-phosphate (R01876, EC 2.4.2.2). Catalysed by pyrimidine-nucleoside phosphorylase: deoA (IX53_02955).
- D-Ribulose 1-phosphate <=> Glycerone phosphate. D-Ribulose 1-phosphate <=> Glycerone phosphate + Glycolaldehyde (R12696, EC 4.1.2.17). Catalysed by L-fuculose-phosphate aldolase: IX53_03500.
- Adenylyl-[sulfur-carrier protein] <=> Thiocarboxy-[sulfur-carrier protein]. [Enzyme]-S-sulfanylcysteine + Adenylyl-[sulfur-carrier protein] + Reduced acceptor <=> AMP + Thiocarboxy-[sulfur-carrier protein] + [Enzyme]-cysteine + Acceptor (R07461, EC 2.8.1.4). Catalysed by tRNA uracil 4-sulfurtransferase: IX53_04110.
- L-Tyrosine <=> Iminoglycine. L-Tyrosine + S-Adenosyl-L-methionine + Reduced acceptor <=> Iminoglycine + 4-Cresol + 5'-Deoxyadenosine + L-Methionine + Acceptor (R10246, EC 4.1.99.19). Catalysed by 2-iminoacetate synthase: thiH (IX53_07820).
- 1,4-Dihydroxy-2-naphthoate + all-trans-Polyprenyl diphosphate <=> Demethylmenaquinol. all-trans-Polyprenyl diphosphate + 1,4-Dihydroxy-2-naphthoate <=> Demethylmenaquinol + Diphosphate + CO2 (R10757, EC 2.5.1.74). Catalysed by 1,4-dihydroxy-2-naphthoate polyprenyltransferase: IX53_07210.
- L-Aspartate 4-semialdehyde <=> (2S,4S)-4-Hydroxy-2,3,4,5-tetrahydrodipicolinate. L-Aspartate 4-semialdehyde + Pyruvate <=> (2S,4S)-4-Hydroxy-2,3,4,5-tetrahydrodipicolinate + H2O (R10147, EC 4.3.3.7). Catalysed by 4-hydroxy-tetrahydrodipicolinate synthase: IX53_03575.
- N6-Acetyl-LL-2,6-diaminoheptanedioate <=> LL-2,6-Diaminoheptanedioate. N6-Acetyl-LL-2,6-diaminoheptanedioate + H2O <=> Acetate + LL-2,6-Diaminoheptanedioate (R02733, EC 3.5.1.47). Catalysed by N-acetyldiaminopimelate deacetylase: IX53_05320.
- N-Succinyl-LL-2,6-diaminoheptanedioate <=> LL-2,6-Diaminoheptanedioate. N-Succinyl-LL-2,6-diaminoheptanedioate + H2O <=> Succinate + LL-2,6-Diaminoheptanedioate (R02734, EC 3.5.1.18). Catalysed by succinyl-diaminopimelate desuccinylase: IX53_07045.
- L-Cystathionine <=> L-Homocysteine. L-Cystathionine + H2O <=> L-Homocysteine + Ammonia + Pyruvate (R01286, EC 4.4.1.13). Catalysed by cysteine-S-conjugate beta-lyase: IX53_01560.
- Cob(II)yrinate a,c diamide <=> Adenosyl cobyrinate a,c diamide. 2 ATP + 2 Cob(II)yrinate a,c diamide + [Reduced NADPH---hemoprotein reductase] <=> 2 Triphosphate + 2 Adenosyl cobyrinate a,c diamide + [Oxidized NADPH---hemoprotein reductase] (R12184, EC 2.5.1.17). Catalysed by cob(I)alamin adenosyltransferase: IX53_09235; cob(I)alamin adenosyltransferase: IX53_07360.
- Phenylacetic acid <=> Phenylacetyl-CoA. ATP + Phenylacetic acid + CoA <=> AMP + Diphosphate + Phenylacetyl-CoA (R02539, EC 6.2.1.30). Catalysed by phenylacetate-CoA ligase: IX53_07395.
- Nicotinate D-ribonucleotide <=> Deamino-NAD+. ATP + Nicotinate D-ribonucleotide <=> Diphosphate + Deamino-NAD+ (R03005, EC 2.7.7.18). Catalysed by nicotinate-nucleotide adenylyltransferase: nadD (IX53_01460).
- Deamino-NAD+ <=> NAD+. ATP + Deamino-NAD+ + Ammonia <=> AMP + Diphosphate + NAD+ (R00189, EC 6.3.1.5). Catalysed by NAD+ synthase: IX53_01995.
- Deamino-NAD+ <=> NAD+. ATP + Deamino-NAD+ + L-Glutamine + H2O <=> AMP + Diphosphate + NAD+ + L-Glutamate (R00257, EC 6.3.5.1). Catalysed by NAD+ synthase (glutamine-hydrolysing): IX53_03085.
- Oxaloacetate + Propanoyl-CoA <=> 2-Methylcitrate. 2-Methylcitrate + CoA <=> Propanoyl-CoA + Oxaloacetate + H2O (R00931, EC 2.3.3.5). Catalysed by 2-methylcitrate synthase: IX53_01210.
- L-Leucine <=> 4-Methyl-2-oxopentanoate. L-Leucine + 2-Oxoglutarate <=> 4-Methyl-2-oxopentanoate + L-Glutamate (R01090, EC 2.6.1.42). Catalysed by branched-chain amino acid aminotransferase: IX53_10155.
- Oxaloacetate <=> Phosphoenolpyruvate. ATP + Oxaloacetate <=> ADP + Phosphoenolpyruvate + CO2 (R00341, EC 4.1.1.49). Catalysed by phosphoenolpyruvate carboxykinase (ATP): IX53_05410.
- Oxaloacetate <=> L-Aspartate. L-Aspartate + 2-Oxoglutarate <=> Oxaloacetate + L-Glutamate (R00355, EC 2.6.1.1). Catalysed by aspartate aminotransferase: IX53_03425, IX53_08615.
- Anthraniloyl-CoA <=> 2-Methylquinolin-4-ol. Anthraniloyl-CoA + 2 Malonyl-CoA <=> 2-Methylquinolin-4-ol + 3 CO2 + 3 CoA (R12049, EC 2.3.1.-). Catalysed by acyl carrier protein: IX53_03940, IX53_08235.
- Indoleglycerol phosphate <=> Indole. Indoleglycerol phosphate <=> Indole + D-Glyceraldehyde 3-phosphate (R02340, EC 4.2.1.20). Catalysed by tryptophan synthase beta chain: IX53_06345.
- 2-Dehydro-3-deoxy-D-gluconate <=> 2-Dehydro-3-deoxy-6-phospho-D-gluconate. ATP + 2-Dehydro-3-deoxy-D-gluconate <=> ADP + 2-Dehydro-3-deoxy-6-phospho-D-gluconate (R01541, EC 2.7.1.45). Catalysed by 2-dehydro-3-deoxygluconokinase: IX53_07980.
- IMP <=> Inosine. IMP + H2O <=> Inosine + Orthophosphate (R01126, EC 3.1.3.5). Catalysed by 5'/3'-nucleotidase: IX53_04995; 5'-nucleotidase / UDP-sugar diphosphatase: IX53_05150.
- AMP <=> Adenosine. AMP + H2O <=> Adenosine + Orthophosphate (R00183, EC 3.1.3.5). Catalysed by 5'/3'-nucleotidase: IX53_04995; 5'-nucleotidase / UDP-sugar diphosphatase: IX53_05150.
- Inosine <=> Hypoxanthine. Inosine + Orthophosphate <=> Hypoxanthine + alpha-D-Ribose 1-phosphate (R01863, EC 2.4.2.1). Catalysed by purine-nucleoside phosphorylase: IX53_02190, IX53_03945.
- Thiamin monophosphate <=> Thiamine. Thiamin monophosphate + H2O <=> Thiamine + Orthophosphate (R02135, EC 3.1.3.1, 3.1.3.100). Catalysed by alkaline phosphatase: IX53_06455; ribosome biogenesis GTPase / thiamine phosphate phosphatase: IX53_07530, IX53_08535.
- Thiamine <=> Thiamin diphosphate. ATP + Thiamine <=> AMP + Thiamin diphosphate (R00619, EC 2.7.6.2). Catalysed by thiamine pyrophosphokinase: IX53_04485.
- 5,6-Dihydrouracil <=> 3-Ureidopropionate. 5,6-Dihydrouracil + H2O <=> 3-Ureidopropionate (R02269, EC 3.5.2.2). Catalysed by dihydropyrimidinase: IX53_01345.
- (R)-5,6-Dihydrothymine <=> (R)-3-Ureidoisobutyrate. (R)-5,6-Dihydrothymine + H2O <=> (R)-3-Ureidoisobutyrate (R03055, EC 3.5.2.2). Catalysed by dihydropyrimidinase: IX53_01345.
- Dethiobiotin <=> Biotin. Dethiobiotin + Sulfur donor + 2 S-Adenosyl-L-methionine + 2 e- + 2 H+ <=> Biotin + 2 L-Methionine + 2 5'-Deoxyadenosine (R01078, EC 2.8.1.6). Catalysed by biotin synthase: IX53_07830.
- S-Adenosyl-L-homocysteine <=> S-Ribosyl-L-homocysteine. S-Adenosyl-L-homocysteine + H2O <=> S-Ribosyl-L-homocysteine + Adenine (R00194, EC 3.2.2.9). Catalysed by adenosylhomocysteine nucleosidase: IX53_01770.
- 7,8-Dihydroneopterin 3'-triphosphate <=> 6-Pyruvoyltetrahydropterin. 7,8-Dihydroneopterin 3'-triphosphate <=> 6-Pyruvoyltetrahydropterin + Triphosphate (R04286, EC 4.2.3.12). Catalysed by 6-pyruvoyltetrahydropterin/6-carboxytetrahydropterin synthase: IX53_09470.
- Indoleglycerol phosphate <=> L-Tryptophan. L-Serine + Indoleglycerol phosphate <=> L-Tryptophan + D-Glyceraldehyde 3-phosphate + H2O (R02722, EC 4.2.1.20). Catalysed by tryptophan synthase beta chain: IX53_06345.
- (2R)-O-Phospho-3-sulfolactate <=> (2R)-3-Sulfolactate. (2R)-O-Phospho-3-sulfolactate + H2O <=> (2R)-3-Sulfolactate + Orthophosphate (R05789, EC 3.1.3.71). Catalysed by 2-phosphosulfolactate phosphatase: IX53_08595.
- (2R)-3-Sulfolactate <=> 3-Sulfopyruvate. (2R)-3-Sulfolactate + NAD+ <=> 3-Sulfopyruvate + NADH + H+ (R07136, EC 1.1.1.337). Catalysed by L-2-hydroxycarboxylate dehydrogenase (NAD+): IX53_06400.
- D-Glyceraldehyde <=> D-Glycerate. D-Glyceraldehyde + H2O + Oxidized ferredoxin <=> D-Glycerate + H+ + Reduced ferredoxin (R08571, EC 1.2.7.5). Catalysed by aldehyde:ferredoxin oxidoreductase: IX53_01680.
- L-Tyrosine <=> 3-(4-Hydroxyphenyl)pyruvate. L-Tyrosine + 2-Oxoglutarate <=> 3-(4-Hydroxyphenyl)pyruvate + L-Glutamate (R00734, EC 2.6.1.1). Catalysed by aspartate aminotransferase: IX53_03425, IX53_08615.
- O-Phospho-L-homoserine <=> L-Threonine. O-Phospho-L-homoserine + H2O <=> L-Threonine + Orthophosphate (R01466, EC 4.2.3.1). Catalysed by threonine synthase: IX53_01360.
- (GalNAc)2 (GlcA)1 (S)1 <=> DWA-2. G13043 + H2O <=> DWA-2 + N-Acetylgalactosamine (R07824, EC 3.2.1.35). Catalysed by hyaluronoglucosaminidase: IX53_06900.
- L-Serine <=> Pyruvate. L-Serine <=> Pyruvate + Ammonia (R00220, EC 4.3.1.17). Catalysed by L-serine dehydratase: IX53_02230, IX53_02235.
- UDP-N-acetyl-alpha-D-glucosamine <=> UDP-N-acetyl-2-amino-2-deoxy-D-glucuronate. UDP-N-acetyl-alpha-D-glucosamine + 2 NAD+ + H2O <=> UDP-N-acetyl-2-amino-2-deoxy-D-glucuronate + 2 NADH + 2 H+ (R00421, EC 1.1.1.136). Catalysed by UDP-N-acetyl-D-glucosamine dehydrogenase: IX53_00300.
- UDP-N-acetyl-2-amino-2-deoxy-D-glucuronate <=> UDP-2-acetamido-2-deoxy-alpha-D-ribo-hex-3-uluronate. UDP-N-acetyl-2-amino-2-deoxy-D-glucuronate + NAD+ <=> UDP-2-acetamido-2-deoxy-alpha-D-ribo-hex-3-uluronate + NADH + H+ (R10140, EC 1.1.1.335). Catalysed by UDP-N-acetyl-2-amino-2-deoxyglucuronate dehydrogenase: IX53_00290.
- Decaprenol phosphate + UDP-N-acetyl-D-glucosamine <=> GlcNAc-pyrophosphoryldecaprenol. UDP-N-acetyl-D-glucosamine + Decaprenol phosphate <=> UMP + GlcNAc-pyrophosphoryldecaprenol (R12075, EC 2.7.8.35). Catalysed by UDP-GlcNAc:undecaprenyl-phosphate/decaprenyl-phosphate GlcNAc-1-phosphate transferase: IX53_05995.
- 1D-myo-Inositol 3-phosphate <=> myo-Inositol. 1D-myo-Inositol 3-phosphate + H2O <=> myo-Inositol + Orthophosphate (R01187, EC 3.1.3.25). Catalysed by myo-inositol-1(or 4)-monophosphatase: IX53_04155, IX53_10235.
- (R)-2-Methylmalate <=> 2-Methylmaleate. (R)-2-Methylmalate <=> 2-Methylmaleate + H2O (R03896, EC 4.2.1.35). Catalysed by 3-isopropylmalate/(R)-2-methylmalate dehydratase large subunit: IX53_01215; 3-isopropylmalate/(R)-2-methylmalate dehydratase small subunit: IX53_01220.
- 2-Methylmaleate <=> D-erythro-3-Methylmalate. 2-Methylmaleate + H2O <=> D-erythro-3-Methylmalate (R03898, EC 4.2.1.35). Catalysed by 3-isopropylmalate/(R)-2-methylmalate dehydratase large subunit: IX53_01215; 3-isopropylmalate/(R)-2-methylmalate dehydratase small subunit: IX53_01220.
- UDP-alpha-D-galactose <=> UDP-glucose. UDP-glucose <=> UDP-alpha-D-galactose (R00291, EC 5.1.3.2). Catalysed by UDP-glucose 4-epimerase: IX53_01845.
- 1-Acyl-sn-glycerol 3-phosphate <=> Phosphatidate. Phosphatidate + CoA <=> 1-Acyl-sn-glycerol 3-phosphate + Acyl-CoA (R02241, EC 2.3.1.51). Catalysed by 1-acyl-sn-glycerol-3-phosphate acyltransferase: IX53_04115, IX53_09520.
- (S)-1-Pyrroline-5-carboxylate <=> L-Proline. L-Proline + NAD+ <=> (S)-1-Pyrroline-5-carboxylate + NADH + H+ (R01248, EC 1.5.1.2). Catalysed by pyrroline-5-carboxylate reductase: IX53_05710.
- O-Phospho-L-serine <=> L-Serine. O-Phospho-L-serine + H2O <=> L-Serine + Orthophosphate (R00582, EC 3.1.3.3). Catalysed by phosphoserine phosphatase: IX53_05375; phosphoserine phosphatase: IX53_08590.
- Phenylpyruvate <=> L-Phenylalanine. L-Phenylalanine + 2-Oxoglutarate <=> Phenylpyruvate + L-Glutamate (R00694, EC 2.6.1.1). Catalysed by aspartate aminotransferase: IX53_03425, IX53_08615.
